Glycolysis / Gluconeogenesis in an organism or community that the file does not name
Subsystem of SRR9274939.asm1 (Gibbons-Lab/2021_microbiome_course_data), a genome-scale metabolic model of an organism or community that the file does not name. It holds 23 reactions and 25 genes.
The model file names no subsystems; reactions are grouped by the subsystem or pathway that their identifiers have in BiGG, VMH, KEGG or MetaCyc, so a group may be only a fragment of its pathway.

- Ethanol + NADP+ <-> Acetaldehyde + H+ + NADPH in the cytosol. Alcohol dehydrogenase (ethanol, NADP) (EC 1.1.1.1, 1.1.1.184, 1.1.1.2, 1.1.1.21, 1.1.1.71), encoded by k141_30_5 or k141_45_66 or k141_56_45. KEGG R00746; MetaNetX MNXR95726.
- D-Glycerate 2-phosphate <-> H2O + Phosphoenolpyruvate in the cytosol. Enolase (EC 4.2.1.11), encoded by k141_45_134. Rhea 10164, 10165; KEGG R00658; MetaNetX MNXR97932.
- ADP + H+ + Phosphoenolpyruvate -> ATP + Pyruvate in the cytosol. Pyruvate kinase (EC 2.7.1.40), encoded by k141_45_167. Rhea 18157, 18158; KEGG R00200; MetaNetX MNXR103371.
- L-Lactate + NAD+ <-> H+ + NADH + Pyruvate in the cytosol. L-lactate dehydrogenase (EC 1.1.1.27), encoded by k141_56_29 or k141_58_53 or (k141_56_29 and k141_58_53). Rhea 23444, 23445; KEGG R00703; MetaNetX MNXR101040.
- CoA + NAD+ + Pyruvate -> Acetyl-CoA + CO2 + NADH in the cytosol. Pyruvate dehydrogenase (EC 1.2.1.51, 1.2.4.1, 1.8.1.4, 2.3.1.12), encoded by k141_27_105 or k141_45_83. Rhea 28042, 28043; KEGG R00209; MetaNetX MNXR102425.
- D-Fructose 1,6-bisphosphate <-> Dihydroxyacetone phosphate + Glyceraldehyde 3-phosphate in the cytosol. Fructose-bisphosphate aldolase (EC 4.1.2.13), encoded by k141_2_75. Rhea 14729, 14730; KEGG R01068; MetaNetX MNXR99459.
- Dihydroxyacetone phosphate <-> Glyceraldehyde 3-phosphate in the cytosol. Triose-phosphate isomerase (EC 5.3.1.1), encoded by k141_58_55 or k141_58_56. Rhea 18585, 18586; KEGG R01015; MetaNetX MNXR104918.
- Glyceraldehyde 3-phosphate + NAD+ + Phosphate <-> 3-Phospho-D-glyceroyl phosphate + H+ + NADH in the cytosol. Glyceraldehyde-3-phosphate dehydrogenase (EC 1.2.1.12, 1.2.1.59), encoded by k141_60_139. Rhea 10300, 10301; KEGG R01061; MetaNetX MNXR100040.
- 3-Phospho-D-glyceroyl phosphate + H+ + NADPH -> Glyceraldehyde 3-phosphate + NADP+ + Phosphate in the cytosol. Glyceraldehyde-3-phosphate dehydrogenase (NAD(P)+) (phosphorylating) (EC 1.2.1.13, 1.2.1.59), encoded by k141_60_139. Rhea 10296, 10297; KEGG R01063; MetaNetX MNXR100041.
- 3-Phospho-D-glycerate + ATP <-> 3-Phospho-D-glyceroyl phosphate + ADP in the cytosol. Phosphoglycerate kinase (EC 2.7.2.3), encoded by k141_58_56. Rhea 14801, 14802; KEGG R01512; MetaNetX MNXR102538.
- D-Fructose 1,6-bisphosphate + H2O -> D-Fructose 6-phosphate + Phosphate in the cytosol. Fructose-bisphosphatase (EC 3.1.3.11), encoded by k141_26_84 or k141_37_62. Rhea 11064, 11065; MetaNetX MNXR99465.
- Beta D glucose 6 phosphate <-> D-Fructose 6-phosphate in the cytosol. Glucose 6 phosphate isomerase (EC 5.3.1.9), encoded by k141_30_28. KEGG R03321; MetaNetX MNXR99910.
- D-Glucose 6-phosphate <-> D-Fructose 6-phosphate in the cytosol. Glucose-6-phosphate isomerase (EC 5.3.1.9), encoded by k141_30_28. MetaNetX MNXR102535.
- Alpha-D-glucose 6 phosphate <-> D-Fructose 6-phosphate in the cytosol. Glucose-6-phosphateisomerase,glycosome, encoded by k141_30_28.
- D-Glucose 1-phosphate + H2O -> D-Glucose + Phosphate in the cytosol. Glucose-1-phosphatase (EC 3.1.3.10), encoded by k141_37_62 or k141_45_117. Rhea 19933, 19934; KEGG R00304; MetaNetX MNXR99844.
- ATP + D-Glucose -> ADP + D-Glucose 6-phosphate + H+ in the cytosol. Hexokinase (D-glucose:ATP) (EC 2.7.1.1, 2.7.1.2), encoded by k141_26_147 or k141_27_167. Rhea 17825, 17826; KEGG R00299; MetaNetX MNXR100612.
- D-Glucose 6-phosphate + H2O -> D-Glucose + Phosphate in the cytosol. Glucose-6-phosphate phosphatase (EC 3.1.3.58, 3.1.3.9), encoded by k141_26_147 or k141_45_117. Rhea 16689, 16690; KEGG R00303; MetaNetX MNXR99912.
- Dihydrolipolprotein H2S2X + NAD+ -> H+ + Lipoylprotein S2X + NADH in the cytosol. Glycine-cleavage complex (EC 1.8.1.4), encoded by k141_27_105 or k141_45_83 or (k141_27_105 and k141_6_17). KEGG R03815; MetaNetX MNXR100069.
- ATP + D-Glucose 1-phosphate + H+ -> ADPglucose + Diphosphate in the cytosol. Glucose-1-phosphate adenylyltransferase (EC 2.7.7.27), encoded by k141_38_74. Rhea 12120, 12121; KEGG R00948; MetaNetX MNXR100243.
- ATP + Alpha D-glucose -> ADP + Alpha-D-glucose 6 phosphate + H+ in the cytosol. Glucokinase/hexokinase (glc-A), encoded by k141_27_167.
- D-Glycerate 2-phosphate <-> 3-Phospho-D-glycerate in the cytosol. Phosphoglycerate mutase (EC 5.4.2.1, 5.4.2.11, 5.4.2.12), encoded by k141_27_132 or k141_38_54. Rhea 15901, 15902; KEGG R01518; MetaNetX MNXR102547.
- Glycogen C6H10O5 -> Branching glycogen in the cytosol. 1,4-alpha-glucan branching enzyme (glycogen -> bglycogen) (EC 2.4.1.18), encoded by k141_45_156. MetaNetX MNXR100155.
- Branching glycogen -> Glycogen C6H10O5 in the cytosol. Glycogen debranching enzyme (bglycogen -> glycogen) (EC 2.4.1.18), encoded by k141_45_173. MetaNetX MNXR100155.

Genes: k141_30_5, k141_45_66, k141_56_45, k141_45_134, k141_2_75, k141_26_84, k141_37_62, k141_45_117, k141_30_28, k141_26_147, k141_60_139, k141_27_105, k141_45_83, k141_6_17, k141_45_156, k141_45_173, k141_38_74, k141_27_167, k141_56_29, k141_58_53, k141_58_56, k141_27_132, k141_38_54, k141_45_167, k141_58_55